One subsystem of Path2Models BMID000000141761, a genome-scale metabolic model of Sulfuricurvum kujiense (strain ATCC BAA-921 / DSM 16994 / JCM 11577 / YK-1): 7 reactions and 5 genes.
The model assigns no subsystems; reactions are grouped by the KEGG pathway of their KEGG reaction, so a group may be only a fragment of its pathway. Arrows are two-way because the pipeline did not curate directions.

reaction | equation | compartment | EC | gene rule | PMID
L-Phenylalanine:2-oxoglutarate aminotransferase | 2-oxoglutarate + L-phenylalanine <=> keto-phenylpyruvate + L-glutamate | intracellular | 2.6.1.1, 2.6.1.24, 2.6.1.42, 2.6.1.5, 2.6.1.57, 2.6.1.58, 2.6.1.60, 2.6.1.7, 2.6.1.9 | Sulku_1919 or Sulku_1483 or MetaCyc_GHTQ_1515_MONOMER | -
L-phenylalanine:NAD+ oxidoreductase (deaminating) | H2O + NAD(+) + L-phenylalanine <=> H(+) + NADH(2-) + NH4(+) + keto-phenylpyruvate | intracellular | 1.4.1.20, 1.4.1.9 | Sulku_1483 or Sulku_1919 | -
acetaldehyde:NAD+ oxidoreductase (CoA-acetylating) | H(+) + NADH(2-) + acetyl-CoA(4-) <=> CoA + acetaldehyde + NAD(+) | intracellular | 1.2.1.10 | MetaCyc_GHTQ_241_MONOMER | -
4-hydroxy-2-oxopentanoate pyruvate-lyase (acetaldehyde-forming) | pyruvate + acetaldehyde <=> 4-hydroxy-2-oxopentanoate | intracellular | 4.1.3.39 | MetaCyc_GHTQ_2443_MONOMER | -
R02601 | H2O + 2-Hydroxy-2,4-pentadienoate <=> 4-hydroxy-2-oxopentanoate | intracellular | 4.2.1.-, 4.2.1.80 | - | -
L-Phenylalanine:oxygen oxidoreductase (deaminating) | H2O + dioxygen + L-phenylalanine <=> NH4(+) + keto-phenylpyruvate + hydrogen peroxide | intracellular | 1.4.3.2 | Sulku_1483 or Sulku_1919 | -
L-phenylalanine:pyruvate aminotransferase | pyruvate + L-phenylalanine <=> keto-phenylpyruvate + L-alanine zwitterion | intracellular | 2.6.1.58 | Sulku_1483 or Sulku_1919 | -

Subsystem: Phenylalanine metabolism